# Biosynthesis of various plant secondary metabolites - Neisseria meningitidis alpha14 (cnl strain)
KEGG pathway nmi00999
Organism: Neisseria meningitidis alpha14 (cnl strain) (Prokaryotes > Bacteria > Betaproteobacteria > Neisseria)
Derived from the reference map by orthology, which does not show that the pathway is active here.
Class: Metabolism > Biosynthesis of other secondary metabolites

Reactions
- L-Methionine => S-Adenosyl-L-methionine. Orthophosphate + Diphosphate + S-Adenosyl-L-methionine <=> ATP + L-Methionine + H2O (R00177, EC 2.5.1.6). Catalysed by S-adenosylmethionine synthetase: metK (NMO_0378).
- 3-Dehydroshikimate => 3,5-Dehydroshikimate. 3-Dehydroshikimate + NADP+ <=> 3,5-Dehydroshikimate + NADPH + H+ (R12885, EC 1.1.1.25). Catalysed by shikimate dehydrogenase: aroE (NMO_1682).
